De Novo Triacylglycerol Biosynthesis TG(24:0/22:5(7Z,10Z,13Z,16Z,19Z)/22:5(7Z,10Z,13Z,16Z,19Z)) (SMP0170433)

Organism: Rattus norvegicus
Category: Metabolite Pathway / Metabolic
Propagated by homology from SMP0020616

Description
A triglyceride (TG, triacylglycerol, TAG, or triacylglyceride) is an ester derived from glycerol and three fatty acids. Triglycerides are the main constituents of body fat in humans and other animals, as well as vegetable fat. They are also present in the blood to enable the bidirectional transference of adipose fat and blood glucose from the liver, and are a major component of human skin oils. (Wikipedia) De novo biosynthesis of triglycerides is also known as the phosphatidic acid pathway, and it is mainly associated with the liver and adipose tissue. All membrane-localized enzymes are coloured dark green in the image. First, dihydroxyacetone phosphate (or glycerone phosphate) from glycolysis is used by the cytosolic enzyme glycerol-3-phosphate dehydrogenase [NAD(+)] to synthesize sn-glycerol 3-phosphate. Second, the mitochondrial outer membrane enzyme glycerol-3-phosphate acyltransferase esterifies an acyl-group to the sn-1 position of sn-glycerol 3-phosphate to form 1-acyl-sn-glycerol 3-phosphate (lysophosphatidic acid or LPA). The next three steps are localized to the endoplasmic reticulum membrane. The enzyme 1-acyl-sn-glycerol-3-phosphate acyltransferase converts LPA into phosphatidic acid (1,2-diacyl-sn-glycerol 3-phosphate) by esterifying an acyl-group to the sn-2 position of the glycerol backbone. Next, magnesium-dependent phosphatidate phosphatase catalyzes the conversion of phosphatidic acid into diacylglycerol. Last, the enzyme diacylglycerol O-acyltransferase synthesizes triacylglycerol from diacylglycerol and a fatty acyl-CoA.

Reactions among these elements
1. Dihydroxyacetone phosphate + NADH => Glycerol 3-phosphate + NAD; catalysed by Glycerol-3-phosphate dehydrogenase [NAD(+)], cytoplasmic
2. Tetracosanoyl-CoA   + Glycerol 3-phosphate => Coenzyme A + LysoPA(24:0/0:0); catalysed by Glycerol-3-phosphate acyltransferase (Gpat2)
3. LysoPA(24:0/0:0) + Clupanodonoyl-CoA => Coenzyme A + PA(24:0/22:5(7Z,10Z,13Z,16Z,19Z)); catalysed by 1-Acyl-sn-glycerol-3-phosphate acyltransferase
4. PA(24:0/22:5(7Z,10Z,13Z,16Z,19Z)) + Water => DG(24:0/22:5(7Z,10Z,13Z,16Z,19Z)/0:0) + Phosphate; catalysed by Phosphatidate phosphatase
5. DG(24:0/22:5(7Z,10Z,13Z,16Z,19Z)/0:0) + Clupanodonoyl-CoA => TG(24:0/22:5(7Z,10Z,13Z,16Z,19Z)/22:5(7Z,10Z,13Z,16Z,19Z)) + Coenzyme A; catalysed by Diacylglycerol O-acyltransferase

Proteins
Glycerol-3-phosphate dehydrogenase [NAD(+)], cytoplasmic (Gpd1, Q5I0F4)

Metabolites
Clupanodonoyl-CoA; Coenzyme A; DG(24:0/22:5(7Z,10Z,13Z,16Z,19Z)/0:0); Dihydroxyacetone phosphate; Glycerol 3-phosphate; Hydrogen Ion; LysoPA(24:0/0:0); NAD; NADH; PA(24:0/22:5(7Z,10Z,13Z,16Z,19Z)); Phosphate; Tetracosanoyl-CoA  ; TG(24:0/22:5(7Z,10Z,13Z,16Z,19Z)/22:5(7Z,10Z,13Z,16Z,19Z)); Water

References
PMID 15057822, PMID 22673903